Cholesterol metabolism in Escherichia coli O104 H4 str 11 02092
Subsystem of AGORA2 Escherichia coli O104 H4 str 11 02092, a genome-scale metabolic model of Escherichia coli O104 H4 str 11 02092, version 2.01. It holds 4 reactions and 4 genes.

1. Dimethylallyltranstransferase (DMATT), EC 2.5.1.1
   Dimethylallyl diphosphate + Isopentenyl diphosphate → Geranyl diphosphate + Diphosphate  (cytosol)
   Genes: (BAE64_RS12525 or WP_000347235.1) and BAE64_RS25225 and unknown genes

2. Geranyltranstransferase (GRTT), EC 2.5.1.10
   Geranyl diphosphate + Isopentenyl diphosphate → Farnesyl diphosphate + Diphosphate  (cytosol)
   Genes: (unknown gene and BAE64_RS25225 and unknown gene and (WP_000347235.1 or BAE64_RS12525)) or (BAE64_RS12525 or WP_000347235.1)

3. Farnesyltranstransferase (FRTT), EC 2.5.1.29
   Farnesyl diphosphate + Isopentenyl diphosphate → 2-trans,6-trans,10-trans-geranylgeranyl diphosphate(3-) + Diphosphate  (cytosol)
   Genes: BAE64_RS25225

4. Farnesyltranstransferase (Trans, Trans, Cis-Geranylgeranyl Diphosphate-Generating) (FT), EC 2.5.1.-
   Farnesyl diphosphate + Isopentenyl diphosphate → Diphosphate + trans,trans,cis-Geranylgeranyl diphosphate  (cytosol)
   Genes: BAE64_RS11175